One subsystem of reduced_model_S3 (LewisLabUCSD/iCHO3K), a genome-scale metabolic model of an organism or community that the file does not name: 1428 reactions and 131 genes (part 1 of 8).

1. 3-hydroxyacyl-CoA dehydratase (n-C10:0)
   (s)-3-hydroxydecanoyl-coa ⇌ h2o + trans-dec-2-enoyl-coa  (mitochondrion)
   Genes: Ehhadh or Echs1

2. Trans-Dec-2-Enoyl Coenzyme A Reductase
   NADP+ + decanoyl-coa (n-c10:0coa) ⇌ H+ + NADPH + trans-dec-2-enoyl-coa  (mitochondrion)
   Genes: Pecr or Mecr

3. 3-hydroxyacyl-CoA dehydratase (n-3,C10:2)
   h2o + 2-trans-7-cis-decadienoyl-coa ⇌ (S)-3-hydroxy-(7Z)-decanoyl-CoA  (mitochondrion)
   Genes: Hadha

4. 3-hydroxyacyl-CoA dehydrogenase (n-3,C10:2)
   NAD+ + (S)-3-hydroxy-(7Z)-decanoyl-CoA → H+ + NADH + (S)-3-oxo-(7Z)-decanoyl-CoA  (mitochondrion)
   Genes: Hadha

5. acetyl-CoA C-acyltransferase (n-3,C10:2)
   CoA + (S)-3-oxo-(7Z)-decanoyl-CoA → acetyl-coa + 5-octenoyl coenzyme a  (mitochondrion)
   Genes: Acaa2 or Hadhb

6. acetyl-CoA C-acyltransferase (n-7,C14:1)
   CoA + 3-oxomyrist-7-enoyl coenzyme a ⇌ acetyl-coa + (5z)-dodecenoyl-coa  (mitochondrion)
   Genes: Acaa2 or Hadhb

7. acetyl-CoA C-acyltransferase (n-9,C18:1)
   CoA + 3-ketopalmitoleoyl-CoA ⇌ acetyl-coa + cis-7-tetradecenoyl-CoA  (mitochondrion)
   Genes: Acaa2 or Hadhb

8. Acetyl Coenzyme A C-Acyltransferase
   acetyl-coa + 4z,7z,10z-hexadecatrienoyl coenzyme a ⇌ CoA + 3-oxo-(6Z,9Z,12Z,15Z)-ocatadecatetraenoyl-CoA  (mitochondrion)
   Genes: Acaa2

9. acetyl-CoA C-acyltransferase (n-6,C18:3)
   CoA + 3-oxo-(6Z,9Z,12Z,15Z)-ocatadecatetraenoyl-CoA → acetyl-coa + 4z,7z,10z-hexadecatrienoyl coenzyme a  (mitochondrion)
   Genes: Acaa2 or Hadhb or Acaa2

10. acyl-CoA dehydrogenase (n-6,C16:3)
   FAD + 4z,7z,10z-hexadecatrienoyl coenzyme a → FADH2 + (2Z,4Z,7Z,10Z)-hexadecatetraenoyl-CoA  (mitochondrion)
   Genes: Acadl or Acadvl or Acad9

11. 2,4 Dienoyl-CoA reductase (n-6,C16:3)
   H+ + NADPH + (2Z,4Z,7Z,10Z)-hexadecatetraenoyl-CoA ⇌ NADP+ + 3z,7z,10z-hexadecatrienoyl coenzyme a  (mitochondrion)
   Genes: Decr1

12. Dodecenoyl-CoA isomerase (n-6,C16:3)
   trans,cis,cis-2,7,10-hexadecatrienoyl-coa ⇌ 3z,7z,10z-hexadecatrienoyl coenzyme a  (mitochondrion)
   Genes: Eci2 or Eci1

13. 2, 4-Dienoyl Coenzyme A Reductase (NADPH)
   H+ + NADPH + (2E,4Z,7Z,10Z)-hexadecatetraenoyl-CoA ⇌ NADP+ + 3z,7z,10z-hexadecatrienoyl coenzyme a  (mitochondrion)
   Genes: Decr1 or Decr2

14. Fatty Acid Beta Oxidation (C16:4->C16:3), Mitochondrial
   H+ + NADPH + (2Z,4Z,7Z,10Z)-hexadecatetraenoyl-CoA → NADP+ + 3,7,10-hexadecatrienoyl coenzyme a  (mitochondrion)
   Genes: Decr1

15. Isomerization (C16:3), Mitochondrial
   3,7,10-hexadecatrienoyl coenzyme a → 2,7,10-hexadecatrienoyl coenzyme a  (mitochondrion)
   Genes: Eci1

16. Fatty Acid Beta Oxidation (C16:3->C14:2), Mitochondrial
   h2o + CoA + NAD+ + 2,7,10-hexadecatrienoyl coenzyme a → acetyl-coa + H+ + NADH + cis,cis-myristo-5,8-dienoyl coenzyme a  (mitochondrion)
   Genes: Hadha and Hadhb

17. Acetyl Coenzyme A C-Acyltransferase
   CoA + 3-oxo-cis-8-tetradecenoyl coenzyme a ⇌ acetyl-coa + cis-6-dodecenoyl coenzyme a  (mitochondrion)
   Genes: Acaa2 or Hadhb or Scp2

18. Acyl Coenzyme A Oxidase
   o2 + cis-6-dodecenoyl coenzyme a → hydrogen peroxide + (2-trans,6-cis)-dodeca-2,6-dienoyl-CoA  (mitochondrion)
   Genes: Acox1

19. Dodecenoyl-CoA isomerase (n-6,C14:2)
   (2-trans,6-cis)-dodeca-2,6-dienoyl-CoA ⇌ cis,cis-3,6-dodecadienoyl coenzyme a  (mitochondrion)
   Genes: Eci2 or Eci1

20. Beta oxidation of long chain fatty acid
   h2o + CoA + NAD+ + cis,cis-3,6-dodecadienoyl coenzyme a → acetyl-coa + H+ + NADH + 4-cis-decenoyl-coa (c10:1 fatty acyl-coa, derived from c18:2)  (mitochondrion)
   Genes: (Eci1 or LOC100773350) and (Echs1 or Hadh) and Hadha and (Acaa2 or Hadhb)

21. Acetyl Coenzyme A C-Acyltransferase
   CoA + 3-oxo-4(r),8-dimethyl-nonanoyl-coa ⇌ acetyl-coa + 2(r),6-dimethyl-heptanoyl coenzyme a  (mitochondrion)
   Genes: Acaa2 or Hadhb or Scp2

22. Alpha-Methylacyl Coenzyme A Racemase
   2(s),6-dimethyl-heptanoyl coenzyme a ⇌ 2(r),6-dimethyl-heptanoyl coenzyme a  (mitochondrion)
   Genes: LOC100758278

23. Acetyl Coenzyme A C-Acyltransferase
   CoA + 3-oxo-4-methyl-pentanoyl coenzyme a ⇌ acetyl-coa + isobutyryl-coa  (mitochondrion)
   Genes: Acaa2 or Hadhb or Scp2

24. Beta oxidation of fatty acid
   h2o + CoA + NAD+ + NADPH + FAD + 4-cis-decenoyl-coa (c10:1 fatty acyl-coa, derived from c18:2) → acetyl-coa + NADH + NADP+ + FADH2 + octanoyl-coa (n-c8:0coa)  (mitochondrion)
   Genes: Acadm or Acadl or (Acadvl and Hadha and Hadhb and Decr1 and Eci1) or LOC100773350 or Eci2

25. Trans-2-enoyl-CoA reductase (NADPH) (C8:0), EC 1.3.1.38, 1.3.1.8
   H+ + NADPH + (2e)-octenoyl coenzyme a ⇌ NADP+ + octanoyl-coa (n-c8:0coa)  (mitochondrion)
   Genes: Mecr

26. mitochondrial acyl-CoA thioesterase (C8:0)
   h2o + octanoyl-coa (n-c8:0coa) → CoA + H+ + octanoate (n-c8:0)  (mitochondrion)
   Genes: Acot7 or Them4 or Acot13

27. fatty-acid--CoA ligase (n-C8:0), mitochondrial
   CoA + atp c10h12n5o13p3 + octanoate (n-c8:0) → amp c10h12n5o7p + diphosphate + octanoyl-coa (n-c8:0coa)  (mitochondrion)
   Genes: LOC100767739 or LOC100767354 or Acsm3 or Acsf2

28. Fatty Acid Beta Oxidation (C8->C6), Mitochondrial
   h2o + CoA + NAD+ + FAD + octanoyl-coa (n-c8:0coa) → acetyl-coa + H+ + NADH + FADH2 + hexanoyl-coa (n-c6:0coa)  (mitochondrion)
   Genes: Acadm and Echs1 and Hadh and Acaa2

29. Transport of Hexanoyl Coenzyme A (N-C6:0CoA) from Mitochondria into Cytosol
   hexanoyl-coa (n-c6:0coa) [mitochondrion] → hexanoyl coenzyme a (n-c6:0coenzyme a) [cytosol]
   Genes: Dbi

30. Production of Hexanoylcarnitine
   hexanoyl coenzyme a (n-c6:0coenzyme a) + l-carnitine ⇌ CoA + hexanoyl carnitine  (cytosol)
   Genes: Cpt1a or Cpt1b or Cpt1c

31. acyl-CoA dehydrogenase (n-C6:0)
   FAD + hexanoyl-coa (n-c6:0coa) → FADH2 + trans-hex-2-enoyl-coa  (mitochondrion)
   Genes: Acads or Acadm or Acadsb or Acadl

32. 3-hydroxyacyl-CoA dehydratase (n-C6:0)
   h2o + trans-hex-2-enoyl-coa ⇌ (S)-3-Hydroxyhexanoyl-CoA  (mitochondrion)
   Genes: Hadha

33. 3-hydroxyacyl-CoA dehydrogenase (n-C6:0)
   NAD+ + (S)-3-Hydroxyhexanoyl-CoA → H+ + NADH + 3-oxohexanoyl-coa  (mitochondrion)
   Genes: Hadha or Ehhadh or Hadh or Hsd17b10 or Hadhb

34. acetyl-CoA C-acyltransferase (n-C6:0)
   CoA + 3-oxohexanoyl-coa → acetyl-coa + butanoyl-coa  (mitochondrion)
   Genes: Acaa2 or Hadhb or Scp2

35. Dodecenoyl-CoA isomerase (n-3,C8:1)
   trans-hex-2-enoyl-coa ⇌ 3-hexenoyl coenzyme a  (mitochondrion)
   Genes: Eci2 or Eci1

36. Beta oxidation of fatty acid
   h2o + CoA + NAD+ + 3-hexenoyl coenzyme a → acetyl-coa + H+ + NADH + butanoyl-coa  (mitochondrion)
   Genes: (Eci1 or LOC100773350 or Eci2) and Hadha and Hadhb

37. Trans-Hex-2-Enoyl Coenzyme A Reductase
   H+ + NADPH + trans-hex-2-enoyl-coa ⇌ NADP+ + hexanoyl-coa (n-c6:0coa)  (mitochondrion)
   Genes: Pecr or Mecr

38. Acyl-CoA Oxidase
   ubiquinone-10 + hexanoyl-coa (n-c6:0coa) ⇌ ubiquinol-10 + trans-hex-2-enoyl-coa  (mitochondrion)
   Genes: Acox3 or Acox1

39. acyl-CoA dehydrogenase (n-C8:0)
   FAD + octanoyl-coa (n-c8:0coa) → FADH2 + (2e)-octenoyl coenzyme a  (mitochondrion)
   Genes: Acadm or Acadl

40. Trans-Oct-2-Enoyl Coenzyme A Reductase
   NADP+ + octanoyl-coa (n-c8:0coa) ⇌ H+ + NADPH + (2e)-octenoyl coenzyme a  (mitochondrion)
   Genes: Pecr or Mecr

41. 3-hydroxyacyl-CoA dehydratase (n-C8:0)
   h2o + (2e)-octenoyl coenzyme a ⇌ (s)-3-hydroxyoctanoyl-coa  (mitochondrion)
   Genes: Hadha

42. 3-hydroxyacyl-CoA dehydrogenase (n-C8:0)
   NAD+ + (s)-3-hydroxyoctanoyl-coa → H+ + NADH + 3-oxo-octanoyl coenzyme a  (mitochondrion)
   Genes: Hadha or Ehhadh or Hadh or Hsd17b10 or Hadhb

43. acetyl-CoA C-acyltransferase (n-C8:0)
   CoA + 3-oxo-octanoyl coenzyme a → acetyl-coa + hexanoyl-coa (n-c6:0coa)  (mitochondrion)
   Genes: Acaa2 or Hadhb or Scp2

44. acyl-CoA dehydrogenase (n-6,C10:1)
   FAD + 4-cis-decenoyl-coa (c10:1 fatty acyl-coa, derived from c18:2) → FADH2 + 2-trans-4-cis-decadienoyl-coa  (mitochondrion)
   Genes: Acadl or Acadvl or Acad9

45. 2,4 Dienoyl-CoA reductase (n-6,C10:1)
   H+ + NADPH + 2-trans-4-cis-decadienoyl-coa ⇌ NADP+ + trans-3-decenoyl-CoA  (mitochondrion)
   Genes: Decr1

46. Beta oxidation fatty acid
   h2o + CoA + NAD+ + trans-3-decenoyl-CoA → acetyl-coa + H+ + NADH + octanoyl-coa (n-c8:0coa)  (mitochondrion)
   Genes: (Eci1 or LOC100773350 or Eci2) and Hadha and Hadhb

47. 2, 4-Dienoyl Coenzyme A Reductase (NADPH)
   H+ + NADH + 2-trans-4-cis-decadienoyl-coa → NAD+ + trans-3-decenoyl-CoA  (mitochondrion)
   Genes: Decr1 or Decr2

48. Acyl Coenzyme A Oxidase
   o2 + 4-cis-decenoyl-coa (c10:1 fatty acyl-coa, derived from c18:2) → hydrogen peroxide + 2-trans-4-cis-decadienoyl-coa  (mitochondrion)
   Genes: Acox1

49. Isomerization (C12:2), Mitochondrial
   cis,cis-3,6-dodecadienoyl coenzyme a → 2,6-dodecadienoyl coenzyme a  (mitochondrion)
   Genes: Eci1

50. Fatty Acid Beta Oxidation (C12:2->C10:1), Mitochondrial
   h2o + CoA + NAD+ + 2,6-dodecadienoyl coenzyme a → acetyl-coa + H+ + NADH + 4-cis-decenoyl-coa (c10:1 fatty acyl-coa, derived from c18:2)  (mitochondrion)
   Genes: (Echs1 or Hadh) and Hadha and (Acaa2 or Hadhb)

51. Dodecenoyl Coenzyme A Isomerase
   2 H+ + FAD + cis,cis-3,6-dodecadienoyl coenzyme a → FADH2 + (2-trans,6-cis)-dodeca-2,6-dienoyl-CoA  (mitochondrion)
   Genes: Ech1 or Eci1 or Eci2

52. 3-hydroxyacyl-CoA dehydratase (n-6,C12:2)
   h2o + (2-trans,6-cis)-dodeca-2,6-dienoyl-CoA ⇌ (3s)-3-hydroxydodec-cis-6-enoyl-coa  (mitochondrion)
   Genes: Hadha

53. 3-hydroxyacyl-CoA dehydrogenase (n-6,C12:1)
   NAD+ + (3s)-3-hydroxydodec-cis-6-enoyl-coa → H+ + NADH + 3-oxolaur-6-cis-enoyl-coa  (mitochondrion)
   Genes: Hadha or Hadh

54. acetyl-CoA C-acyltransferase (n-6,C12:1)
   CoA + 3-oxolaur-6-cis-enoyl-coa → acetyl-coa + trans4decenoyl coenzyme a  (mitochondrion)
   Genes: Acaa2 or Hadhb

55. acyl-CoA dehydrogenase (n-6,C10:1)
   FAD + trans4decenoyl coenzyme a → FADH2 + cis2trans4decadienoyl coenzyme a  (mitochondrion)
   Genes: Acadm or Acadl or Acadvl or Acad9

56. 3-hydroxyacyl-CoA dehydrogenase (n-6,C10:1)
   H+ + NADH + cis2trans4decadienoyl coenzyme a → NAD+ + trans-3-decenoyl-CoA  (mitochondrion)
   Genes: Hadha or Hadh

57. acetyl-CoA C-acyltransferase (n-6,C12:1)
   CoA + 3-oxolaur-6-cis-enoyl-coa → acetyl-coa + 4-cis-decenoyl-coa (c10:1 fatty acyl-coa, derived from c18:2)  (mitochondrion)
   Genes: Acaa2 or Hadhb

58. Fatty Acid Beta Oxidation (C14:2->C12:2), Mitochondrial
   h2o + CoA + NAD+ + FAD + cis,cis-myristo-5,8-dienoyl coenzyme a → acetyl-coa + H+ + NADH + FADH2 + cis,cis-3,6-dodecadienoyl coenzyme a  (mitochondrion)
   Genes: Acadvl and Hadha and Hadhb

59. acyl-CoA dehydrogenase (n-6,C14:2)
   FAD + cis,cis-myristo-5,8-dienoyl coenzyme a → FADH2 + trans-2-cis,cis-5,8-tetradecatrienoyl coenzyme a  (mitochondrion)
   Genes: Acadm or Acadl

60. 3-hydroxyacyl-CoA dehydratase (n-6,C14:2)
   h2o + trans-2-cis,cis-5,8-tetradecatrienoyl coenzyme a ⇌ 3(s)-hydroxy-5z,8z-tetradecadienoyl coenzyme a  (mitochondrion)
   Genes: Hadha

61. 3-hydroxyacyl-CoA dehydrogenase (n-6,C14:2)
   NAD+ + 3(s)-hydroxy-5z,8z-tetradecadienoyl coenzyme a → H+ + NADH + 3-oxo-cis,cis-5,8-tetradecadienoyl-coa  (mitochondrion)
   Genes: Hadha

62. acetyl-CoA C-acyltransferase (n-6,C14:2)
   CoA + 3-oxo-cis,cis-5,8-tetradecadienoyl-coa → acetyl-coa + cis,cis-3,6-dodecadienoyl coenzyme a  (mitochondrion)
   Genes: Acaa2 or Hadhb

63. Dodecenoyl Coenzyme A Isomerase
   trans-2-cis,cis-5,8-tetradecatrienoyl coenzyme a ⇌ (3e,5z,8z)-tetradecatrienoyl coenzyme a  (mitochondrion)
   Genes: Eci1 or Eci2 or Ehhadh

64. RE3000M
   (3e,5z,8z)-tetradecatrienoyl coenzyme a ⇌ trans-2-cis,cis-4,8-tetradecatrienoyl coenzyme a  (mitochondrion)
   Genes: Ech1

65. 2,4-Dienoyl Coenzyme A Reductase (NADPH)
   H+ + NADPH + trans-2-cis,cis-4,8-tetradecatrienoyl coenzyme a ⇌ NADP+ + trans-3-cis-8-tetradecadienoyl coenzyme a  (mitochondrion)
   Genes: Decr1

66. Dodecenoyl Coenzyme A Isomerase
   trans-2-cis-8-tetradecadienoyl coenzyme a ⇌ trans-3-cis-8-tetradecadienoyl coenzyme a  (mitochondrion)
   Genes: Eci1 or Eci2 or Ehhadh

67. Acyl Coenzyme A Oxidase
   o2 + cis,cis-myristo-5,8-dienoyl coenzyme a → hydrogen peroxide + trans-2-cis,cis-5,8-tetradecatrienoyl coenzyme a  (mitochondrion)
   Genes: Acox1

68. Beta oxidation of long chain fatty acid
   h2o + CoA + NAD+ + NADPH + FAD + 4z,7z,10z-hexadecatrienoyl coenzyme a → acetyl-coa + NADH + NADP+ + FADH2 + cis,cis-myristo-5,8-dienoyl coenzyme a  (mitochondrion)
   Genes: (Acadvl or Acadl) and (Echs1 or Hadh or Hadha) and (Acaa2 or Hadhb) and (Eci1 or LOC100773350)

69. Medium-Chain Acyl Coenzyme A Dehydrogenase
   o2 + 4z,7z,10z-hexadecatrienoyl coenzyme a → hydrogen peroxide + (2E,4Z,7Z,10Z)-hexadecatetraenoyl-CoA  (mitochondrion)
   Genes: Acadvl or Acadl or Acadm or Acad9

70. acetyl-CoA C-acyltransferase (n-3,C18:4)
   CoA + 3-oxo-(6Z,9Z,12Z,15Z)-ocatadecatetraenoyl-CoA → acetyl-coa + (4Z,7Z,10Z,13Z)-hexadecatetraenoyl-CoA  (mitochondrion)
   Genes: Acaa2 or Hadhb

71. Beta oxidation of fatty acid
   h2o + CoA + NAD+ + NADPH + FAD + (4Z,7Z,10Z,13Z)-hexadecatetraenoyl-CoA → acetyl-coa + NADH + NADP+ + FADH2 + cis,cis,cis-5,8,11-tetradecatrienoyl-coa  (mitochondrion)
   Genes: (Acadvl or Acadl) and (Echs1 or Hadh or Hadha) and (Acaa2 or Hadhb) and (Eci1 or LOC100773350) and (Eci1 or LOC100773350 or Eci2)

72. acyl-CoA dehydrogenase (n-3,C14:3)
   FAD + cis,cis,cis-5,8,11-tetradecatrienoyl-coa → FADH2 + (2Z,5Z,8Z,11Z)-tetradecatetraenoyl-CoA  (mitochondrion)
   Genes: Acadm or Acadl

73. 3-hydroxyacyl-CoA dehydratase (n-3,C14:3)
   h2o + (2Z,5Z,8Z,11Z)-tetradecatetraenoyl-CoA ⇌ (S)-3-hydroxy-(5Z,8Z,11Z)-tetradecatrienoyl-CoA  (mitochondrion)
   Genes: Hadha

74. 3-hydroxyacyl-CoA dehydrogenase (n-3,C14:3)
   NAD+ + (S)-3-hydroxy-(5Z,8Z,11Z)-tetradecatrienoyl-CoA → H+ + NADH + 3-oxo-(5Z,8Z,11Z)-tetradecatrienoyl-CoA  (mitochondrion)
   Genes: Hadha

75. acetyl-CoA C-acyltransferase (n-3,C14:3)
   CoA + 3-oxo-(5Z,8Z,11Z)-tetradecatrienoyl-CoA → acetyl-coa + cis,cis,cis-3,6,9-dodecatrienoyl-coa  (mitochondrion)
   Genes: Acaa2 or Hadhb

76. Dodecenoyl-CoA isomerase (n-3,C12:3)
   (2e,6z,9z)-dodecatrienoyl-coa ⇌ cis,cis,cis-3,6,9-dodecatrienoyl-coa  (mitochondrion)
   Genes: Eci2 or Eci1

77. acyl-CoA dehydrogenase (n-3,C16:4)
   FAD + (4Z,7Z,10Z,13Z)-hexadecatetraenoyl-CoA → FADH2 + (2Z,4Z,7Z,10Z,13Z)-hexadecapentenoyl-CoA  (mitochondrion)
   Genes: Acadl or Acadvl or Acad9

78. 2,4 Dienoyl-CoA reductase (n-3,C16:4)
   H+ + NADPH + (2Z,4Z,7Z,10Z,13Z)-hexadecapentenoyl-CoA ⇌ NADP+ + (3Z,7Z,10Z,13Z)-hexadecatetraenoyl-CoA  (mitochondrion)
   Genes: Decr1

79. Dodecenoyl-CoA isomerase (n-3,C16:4)
   2,7,10,13-hexadecatetraenoyl coenzyme a ⇌ (3Z,7Z,10Z,13Z)-hexadecatetraenoyl-CoA  (mitochondrion)
   Genes: Eci2 or Eci1

80. acyl-CoA dehydrogenase (n-7,C14:1)
   FAD + cis-7-tetradecenoyl-CoA ⇌ FADH2 + trans,cis-myristo-2,7-dienoyl coenzyme a  (mitochondrion)
   Genes: Acadm or Acadl or Acadvl or Acad9

81. 3-hydroxyacyl-CoA dehydratase (n-7,C14:1)
   h2o + trans,cis-myristo-2,7-dienoyl coenzyme a ⇌ (S)-3-hydroxy-(7Z)-tetradecenoyl-CoA  (mitochondrion)
   Genes: Hadha

82. 3-hydroxyacyl-CoA dehydrogenase (n-7,C14:1)
   NAD+ + (S)-3-hydroxy-(7Z)-tetradecenoyl-CoA ⇌ H+ + NADH + 3-oxomyrist-7-enoyl coenzyme a  (mitochondrion)
   Genes: Hsd17b10 or Hadha or Hadh

83. Transport of 3-Hydroxytetradecenoyl Coenzyme A from Mitochondria into Cytosol
   (S)-3-hydroxy-(7Z)-tetradecenoyl-CoA [mitochondrion] ⇌ (S)-3-hydroxy-(7Z)-tetradecenoyl-CoA [cytosol]
   Genes: Dbi

84. Production of 3-Hydroxytetradecenoyl Carnitine
   l-carnitine + (S)-3-hydroxy-(7Z)-tetradecenoyl-CoA ⇌ CoA + 3-hydroxy tetradecenoyl-7-carnitine  (cytosol)
   Genes: Cpt1a or Cpt1b or Cpt1c

85. Excretion of 3-Hydroxy Tetradecenoyl-7-Carnitine
   3-hydroxy tetradecenoyl-7-carnitine [cytosol] → 3-hydroxy tetradecenoyl-7-carnitine [extracellular space]
   Genes: LOC100755796

86. Beta oxidation fatty acid
   h2o + CoA + NAD+ + FAD + cis-7-tetradecenoyl-CoA → acetyl-coa + H+ + NADH + FADH2 + (5e)c12:1 fatty acyl-coa, derived from c18:1  (mitochondrion)
   Genes: Acadl and Hadha and Hadhb

87. Beta oxidation fatty acid
   h2o + CoA + NAD+ + FAD + (5e)c12:1 fatty acyl-coa, derived from c18:1 → acetyl-coa + H+ + NADH + FADH2 + trans-3-decenoyl-CoA  (mitochondrion)
   Genes: (Acadm or Acadl or Acadvl) and Hadha and Hadhb

88. acyl-CoA dehydrogenase (n-5,C12:1)
   FADH2 + (5z)-dodecenoyl-coa ⇌ FAD + trans,cis-dodeca-2,5-dienoyl coenzyme a  (mitochondrion)
   Genes: Acadl or Acadvl or Acad9

89. RE2915M
   FADH2 + trans,cis-dodeca-2,5-dienoyl coenzyme a ⇌ FAD + (5z)-dodecenoyl-coa  (mitochondrion)
   Genes: Acadm or Acadl or Acadsb or Acad11

90. Fatty Acid Beta Oxidation (C12:1->C10:1), Mitochondrial
   h2o + CoA + NAD+ + FAD + (5z)-dodecenoyl-coa → acetyl-coa + H+ + NADH + FADH2 + trans-3-decenoyl-CoA  (mitochondrion)
   Genes: Acadm and Echs1 and Hadh and Acaa2

91. Dodecenoyl Coenzyme A Isomerase
   trans-dodec-2-enoyl-coa ⇌ (5z)-dodecenoyl-coa  (mitochondrion)
   Genes: Ech1 or Eci1 or Eci2

92. acyl-CoA dehydrogenase (n-3,C8:1)
   FAD + 5-octenoyl coenzyme a → FADH2 + (2e,5z)-octadienoyl-coa  (mitochondrion)
   Genes: Acads or Acadm or Acadsb or Acadl

93. 3-hydroxyacyl-CoA dehydratase (n-3,C8:1)
   h2o + (2e,5z)-octadienoyl-coa ⇌ 3(S)-hydroxy-(5Z)-Octenoyl-CoA  (mitochondrion)
   Genes: Hadha

94. 3-hydroxyacyl-CoA dehydrogenase (n-3,C8:1)
   NAD+ + 3(S)-hydroxy-(5Z)-Octenoyl-CoA → H+ + NADH + 3-oxo-(5Z)-Octenoyl-CoA  (mitochondrion)
   Genes: Hadha

95. acetyl-CoA C-acyltransferase (n-3,C8:1)
   CoA + 3-oxo-(5Z)-Octenoyl-CoA → acetyl-coa + 3-hexenoyl coenzyme a  (mitochondrion)
   Genes: Acaa2 or Hadhb

96. Fatty Acid Beta Oxidation (C8:1->C6:1), Mitochondrial
   h2o + CoA + NAD+ + FAD + 5-octenoyl coenzyme a → acetyl-coa + H+ + NADH + FADH2 + 3-hexenoyl coenzyme a  (mitochondrion)
   Genes: Acadm and Echs1 and Hadh and Acaa2

97. 3-hydroxyacyl-CoA dehydratase (n-3,C12:3)
   h2o + (2e,6z,9z)-dodecatrienoyl-coa ⇌ (S)-3-hydroxy-(6Z,9Z)-dodecadienoyl-CoA  (mitochondrion)
   Genes: Hadha

98. 3-hydroxyacyl-CoA dehydrogenase (n-3,C12:3)
   NAD+ + (S)-3-hydroxy-(6Z,9Z)-dodecadienoyl-CoA → H+ + NADH + (S)-3-hydroxy-(6Z,9Z)-dodecadienoyl-CoA  (mitochondrion)
   Genes: Hadha

99. acetyl-CoA C-acyltransferase (n-3,C12:3)
   CoA + (S)-3-hydroxy-(6Z,9Z)-dodecadienoyl-CoA → acetyl-coa + (4z,7z)-decadienoyl-coa  (mitochondrion)
   Genes: Acaa2 or Hadhb

100. acyl-CoA dehydrogenase (n-3,C10:2)
   FAD + (4z,7z)-decadienoyl-coa → FADH2 + 2-trans-4-cis-7-cis-decatrienoyl-coa  (mitochondrion)
   Genes: Acadl or Acadvl or Acad9

101. 2,4 Dienoyl-CoA reductase (n-3,C10:2)
   H+ + NADPH + 2-trans-4-cis-7-cis-decatrienoyl-coa ⇌ NADP+ + (3z,7z)-decadienoyl-coa  (mitochondrion)
   Genes: Decr1

102. Dodecenoyl-CoA isomerase (n-3,C10:2)
   2-trans-7-cis-decadienoyl-coa ⇌ (3z,7z)-decadienoyl-coa  (mitochondrion)
   Genes: Eci2 or Eci1

103. 3-hydroxyacyl-CoA dehydrogenase (n-C26:0)
   NAD+ → H+ + NADH  (peroxisome)
   Genes: Hsd17b4 or Ehhadh

104. Acetate--CoA ligase
   atp c10h12n5o13p3 + 2 H+ + acetate → diphosphate + 5-acetylphosphoadenosine  (cytosol)
   Genes: Aacs or Acss2

105. acetyl CoA synthase
   CoA + 5-acetylphosphoadenosine → amp c10h12n5o7p + 2 H+ + acetyl-coa  (cytosol)
   Genes: Aacs or Acss2

106. acetyl-CoA carboxylase, EC 6.4.1.2
   atp c10h12n5o13p3 + acetyl-coa + bicarbonate → H+ + phosphate + adp c10h12n5o10p2 + malonyl coa c24h33n7o19p3s  (cytosol)
   Genes: Acaca and Acacb

107. fatty-acyl-CoA elongation (n-C20:4CoA)
   3 H+ + 2 NADPH + c20:4-coa + malonyl coa c24h33n7o19p3s → h2o + co2 + 2 NADP+ + CoA + adrenyl coenzyme a  (cytosol)
   Genes: (Elovl1 or Elovl2 or Elovl4 or Elovl5) and (Hacd1 or Hacd2 or Hacd3 or Hacd4) and Hsd17b12 and Tecr

108. carnitine O-palmitoyltransferase
   adrenyl coenzyme a + l-carnitine ⇌ CoA + Docosa-4,7,10,13,16-pentaenoyl carnitine  (cytosol)
   Genes: Cpt1c or Cpt1b or Cpt1a

109. transport into the mitochondria (carnitine)
   Docosa-4,7,10,13,16-pentaenoyl carnitine [cytosol] → Docosa-4,7,10,13,16-pentaenoyl carnitine [mitochondrion]
   Genes: Slc25a20

110. carnitine transferase
   CoA + Docosa-4,7,10,13,16-pentaenoyl carnitine → l-carnitine + adrenyl coenzyme a  (mitochondrion)
   Genes: Cpt2

111. acyl-CoA dehydrogenase (n-6,C22:4)
   FAD + adrenyl coenzyme a → FADH2 + 2e,7z,10z,13z,16z-docosapentaenoyl-coa  (mitochondrion)
   Genes: Acadvl

112. 3-hydroxyacyl-CoA dehydratase (n-6,C22:4)
   h2o + 2e,7z,10z,13z,16z-docosapentaenoyl-coa ⇌ 3(s)-hydroxy-cis-15-tetracosaenoyl-coa  (mitochondrion)
   Genes: Hadha

113. 3-hydroxyacyl-CoA dehydrogenase (n-6,C22:4)
   NAD+ + 3(s)-hydroxy-cis-15-tetracosaenoyl-coa → H+ + NADH + 3-oxo-cis-15-tetracosaenoyl-coa  (mitochondrion)
   Genes: Hadha

114. acetyl-CoA C-acyltransferase (n-6,C22:4)
   CoA + 3-oxo-cis-15-tetracosaenoyl-coa → acetyl-coa + c20:4-coa  (mitochondrion)
   Genes: Acaa2 or Hadhb

115. acyl-CoA dehydrogenase (n-6,C20:4)
   FAD + c20:4-coa → FADH2 + 2-trans-cis,cis,cis,cis-4,8,11,14-eicosapentaenoyl-coa  (mitochondrion)
   Genes: Acadvl

116. 3-hydroxyacyl-CoA dehydratase (n-6,C20:4)
   h2o + 2-trans-cis,cis,cis,cis-4,8,11,14-eicosapentaenoyl-coa ⇌ (S)-3-hyroxy-(5Z,8Z,11Z,14Z)-eicosatetraenoyl-CoA  (mitochondrion)
   Genes: Hadha

117. 3-hydroxyacyl-CoA dehydrogenase (n-6,C20:4)
   NAD+ + (S)-3-hyroxy-(5Z,8Z,11Z,14Z)-eicosatetraenoyl-CoA → H+ + NADH + 3-oxo-(5Z,8Z,11Z,14Z)-eicosatetraenoyl-CoA  (mitochondrion)
   Genes: Hadha

118. acetyl-CoA C-acyltransferase (n-6,C20:4)
   CoA + 3-oxo-(5Z,8Z,11Z,14Z)-eicosatetraenoyl-CoA → acetyl-coa + (3Z,6Z,9Z,12Z)-octadecatetraenoyl-CoA  (mitochondrion)
   Genes: Acaa2 or Hadhb

119. Dodecenoyl-CoA isomerase (n-3,C18:4)
   (2Z,6Z,9Z,12Z)-octadecatetraenoyl-CoA ⇌ (3Z,6Z,9Z,12Z)-octadecatetraenoyl-CoA  (mitochondrion)
   Genes: Eci2 or Eci1

120. Beta oxidation of long chain fatty acid
   h2o + CoA + NAD+ + (3Z,6Z,9Z,12Z)-octadecatetraenoyl-CoA → acetyl-coa + H+ + NADH + 4z,7z,10z-hexadecatrienoyl coenzyme a  (mitochondrion)
   Genes: (Acadl or Acadvl) and Hadha and Hadhb

121. Beta Oxidation of Long Chain Fatty Acid
   9 h2o + 9 CoA + 9 NAD+ + 5 FAD + c20:4-coa → 10 acetyl-coa + 9 H+ + 9 NADH + 5 FADH2  (mitochondrion)
   Genes: Acads or Acads or Acadm or Acadm

122. Beta oxidation of long chain fatty acid
   h2o + CoA + NAD+ + FAD + c20:4-coa → acetyl-coa + H+ + NADH + FADH2 + (3Z,6Z,9Z,12Z)-octadecatetraenoyl-CoA  (mitochondrion)
   Genes: (Acadvl or Acadl) and Hadha and Hadhb

123. Acyl Coenzyme A Oxidase
   o2 + c20:4-coa → hydrogen peroxide + 2-trans-cis,cis,cis,cis-4,8,11,14-eicosapentaenoyl coenzyme a  (mitochondrion)
   Genes: Acox1

124. 2, 4-Dienoyl Coenzyme A Reductase (NADPH)
   H+ + NADPH + 2-trans-cis,cis,cis,cis-4,8,11,14-eicosapentaenoyl coenzyme a → NADP+ + trans-3-cis-8,11,14-eicosatetraenoyl coenzyme a  (mitochondrion)
   Genes: Decr1 or Decr2

125. Dodecenoyl Coenzyme A Isomerase
   trans-3-cis-8,11,14-eicosatetraenoyl coenzyme a → (2E,8Z,11Z,14Z)-icosatetraenoyl-CoA(4-)  (mitochondrion)
   Genes: Ech1 or Eci1 or Eci2

126. 3-hydroxyacyl-CoA dehydratase (n-6,C20:3)
   h2o + (2E,8Z,11Z,14Z)-icosatetraenoyl-CoA(4-) ⇌ 3(s)-hydroxy-dihomo-gama-linolenoyl coenzyme a  (mitochondrion)
   Genes: Hadha

127. 3-hydroxyacyl-CoA dehydrogenase (n-6,C20:3)
   NAD+ + 3(s)-hydroxy-dihomo-gama-linolenoyl coenzyme a → H+ + NADH + 3-oxo-dihomo-gama-linolenoyl-coa  (mitochondrion)
   Genes: Hadha

128. acetyl-CoA C-acyltransferase (n-6,C20:3)
   CoA + 3-oxo-dihomo-gama-linolenoyl-coa → acetyl-coa + gamma-linolenoyl-coa  (mitochondrion)
   Genes: Acaa2 or Hadhb

129. acyl-CoA dehydrogenase (n-6,C18:3)
   FAD + gamma-linolenoyl-coa → FADH2 + (2Z,6Z,9Z,12Z)-octadecatetraenoyl-CoA  (mitochondrion)
   Genes: Acadl or Acadvl or Acad9

130. 3-hydroxyacyl-CoA dehydratase (n-6,C18:3)
   h2o + (2Z,6Z,9Z,12Z)-octadecatetraenoyl-CoA ⇌ (S)-3-hydroxy-(6Z,9Z,12Z,15Z)-ocatadecatetraenoyl-CoA  (mitochondrion)
   Genes: Hadha

131. 3-hydroxyacyl-CoA dehydratase (n-3,C18:4)
   h2o + (2Z,6Z,9Z,12Z,15Z)-octadecapentenoyl-CoA ⇌ (S)-3-hydroxy-(6Z,9Z,12Z,15Z)-ocatadecatetraenoyl-CoA  (mitochondrion)
   Genes: Hadha

132. 3-hydroxyacyl-CoA dehydrogenase (n-6,C18:3)
   NAD+ + (S)-3-hydroxy-(6Z,9Z,12Z,15Z)-ocatadecatetraenoyl-CoA → H+ + NADH + 3-oxo-(6Z,9Z,12Z,15Z)-ocatadecatetraenoyl-CoA  (mitochondrion)
   Genes: Hadha

133. Fatty Acid Beta Oxidation (C18:4->C16:3), Mitochondrial
   h2o + CoA + NAD+ + (2Z,6Z,9Z,12Z)-octadecatetraenoyl-CoA → acetyl-coa + H+ + NADH + 4,7,10-hexadecatrienoyl coenzyme a  (mitochondrion)
   Genes: Hadha and Hadhb

134. Fatty Acid Beta Oxidation (C16:3->C16:4), Mitochondrial
   FAD + 4,7,10-hexadecatrienoyl coenzyme a → FADH2 + (2Z,4Z,7Z,10Z)-hexadecatetraenoyl-CoA  (mitochondrion)
   Genes: Acadvl or Acadl

135. Beta oxidation of long chain fatty acid
   h2o + CoA + NAD+ + FAD + gamma-linolenoyl-coa → acetyl-coa + H+ + NADH + FADH2 + 4z,7z,10z-hexadecatrienoyl coenzyme a  (mitochondrion)
   Genes: (Acadl or Acadvl) and Hadha and Hadhb

136. Beta Oxidation of Fatty Acid
   5 h2o + 5 CoA + 5 NAD+ + 2 o2 + gamma-linolenoyl-coa → 5 acetyl-coa + 5 H+ + 5 NADH + 2 hydrogen peroxide + octanoyl-coa (n-c8:0coa)  (mitochondrion)
   Genes: Acadm or Acads

137. Fatty Acid Beta Oxidation (C18:3->C16:3), Mitochondrial
   h2o + CoA + NAD+ + FAD + gamma-linolenoyl-coa → acetyl-coa + H+ + NADH + FADH2 + 4,7,10-hexadecatrienoyl coenzyme a  (mitochondrion)
   Genes: (Acadl or Acadvl) and Hadha and Hadhb

138. Medium-Chain Acyl Coenzyme A Dehydrogenase
   FAD + gamma-linolenoyl-coa → FADH2 + 2e,6z,9z,12z-octadecatetraenoyl coenzyme a  (mitochondrion)
   Genes: Acadvl or Acadl or Acadm or Acad9

139. Enoyl Coenzyme A Hydratase
   h2o + 2e,6z,9z,12z-octadecatetraenoyl coenzyme a → (S)-3-hydroxy-(6Z,9Z,12Z,15Z)-ocatadecatetraenoyl-CoA  (mitochondrion)
   Genes: Hadha or Echs1

140. Dodecenoyl-CoA isomerase (n-3,C22:5)
   2e,7z,10z,13z,16z-docosapentaenoyl-coa ⇌ (3Z,7Z,10Z,13Z,16Z)-docosapentaenoyl-CoA  (mitochondrion)
   Genes: Eci2 or Eci1

141. 2,4 Dienoyl-CoA reductase (n-3,C22:5)
   H+ + NADPH + (2Z,4Z,7Z,10Z,13Z,16Z)-docosahexaenoyl-CoA ⇌ NADP+ + (3Z,7Z,10Z,13Z,16Z)-docosapentaenoyl-CoA  (mitochondrion)
   Genes: Decr1

142. Beta oxidation of long chain fatty acid
   h2o + CoA + NAD+ + FAD + adrenyl coenzyme a → acetyl-coa + H+ + NADH + FADH2 + c20:4-coa  (mitochondrion)
   Genes: Acadvl and Hadha and Hadhb

143. Enoyl Coenzyme A Hydratase
   10 h2o + 10 CoA + 10 NAD+ + 6 FAD + adrenyl coenzyme a → 11 acetyl-coa + 10 H+ + 10 NADH + 6 FADH2  (mitochondrion)
   Genes: Hsd17b10 or Acadvl or Acadl or Acadm or Echs1 or Hadhb or Acaa2 or Acad9

144. Carnitine O-Acetyltransferase
   CoA + tetradecanoylcarnitine ⇌ l-carnitine + tetradecanoyl-coa (n-c14:0coa)  (mitochondrion)
   Genes: Crat or Cpt2

145. Transport of 11-Octadecenoyl Carnitine into the Mitochondrial Matrix
   CoA + 11-octadecenoyl carnitine ⇌ l-carnitine + cis-vaccenoyl CoA  (mitochondrion)
   Genes: Cpt2

146. Palmitoyl-CoA:L-carnitine O-palmitoyltransferase Fatty acid metabolism EC:2.3.1.21
   l-carnitine + palmitoyl-coa (n-c16:0coa) ⇌ CoA + L-Palmitoylcarnitine  (mitochondrion)
   Genes: Cpt1a and Cpt2

147. C160 transport into the mitochondria, EC 2.3.1.21
   CoA + L-Palmitoylcarnitine → l-carnitine + palmitoyl-coa (n-c16:0coa)  (mitochondrion)
   Genes: Cpt2

148. Palmitoyl Coenzyme A:L-Carnitine O-Palmitoyltransferase
   2 H+ + l-carnitine + hexadec-2-enoyl-CoA ⇌ CoA + L-Palmitoylcarnitine  (mitochondrion)
   Genes: Cpt1a or Cpt2

149. Fatty Acid Beta Oxidation (C16->C16Oh), Mitochondrial
   h2o + FAD + palmitoyl-coa (n-c16:0coa) → FADH2 + 3-hydroxyhexadecanoylcoa  (mitochondrion)
   Genes: Acadvl and Hadha

150. (S)-3-Hydroxyhexadecanoyl-CoA:NAD+ oxidoreductase Fatty acid elongation in mitochondria / Fatty acid metabolism EC:1.1.1.211 EC:1.1.1.35
   NAD+ + 3-hydroxyhexadecanoylcoa → H+ + NADH + 3-oxohexadecanoyl-coa  (mitochondrion)
   Genes: Hadha or Ehhadh or Hadh

151. myristoyl-CoA:acetylCoA C-myristoyltransferase Fatty acid elongation in mitochondria / Fatty acid metabolism EC:2.3.1.16
   CoA + 3-oxohexadecanoyl-coa → acetyl-coa + tetradecanoyl-coa (n-c14:0coa)  (mitochondrion)
   Genes: Hadhb or Scp2

152. acyl-CoA dehydrogenase (n-C14:0)
   FAD + tetradecanoyl-coa (n-c14:0coa) → FADH2 + (2e)-tetradecenoyl coenzyme a  (mitochondrion)
   Genes: Acadm or Acadl or Acadvl or Acad9

153. 3-hydroxyacyl-CoA dehydratase (n-C14:0)
   h2o + (2e)-tetradecenoyl coenzyme a ⇌ (s)-3-hydroxytetradecanoyl-coa  (mitochondrion)
   Genes: Hadha

154. 3-hydroxyacyl-CoA dehydrogenase (n-C14:0)
   NAD+ + (s)-3-hydroxytetradecanoyl-coa → H+ + NADH + 3-oxotetradecanoyl-coa  (mitochondrion)
   Genes: Hadha or Ehhadh or Hadh or Hsd17b10 or Hadhb

155. acetyl-CoA C-acyltransferase (n-C14:0)
   CoA + 3-oxotetradecanoyl-coa → acetyl-coa + dodecanoyl-coa (n-c12:0coa)  (mitochondrion)
   Genes: Acaa2 or Hadhb or Scp2

156. acyl-CoA dehydrogenase (n-C12:0)
   FAD + dodecanoyl-coa (n-c12:0coa) → FADH2 + trans-dodec-2-enoyl-coa  (mitochondrion)
   Genes: Acadm or Acadl or Acadvl

157. 3-hydroxyacyl-CoA dehydratase (n-C12:0)
   h2o + trans-dodec-2-enoyl-coa ⇌ (s)-3-hydroxydodecanoyl-coa  (mitochondrion)
   Genes: Hadha

158. 3-hydroxyacyl-CoA dehydrogenase (n-C12:0)
   NAD+ + (s)-3-hydroxydodecanoyl-coa → H+ + NADH + 3-oxododecanoyl-coa  (mitochondrion)
   Genes: Hadha or Ehhadh or Hadh or Hsd17b10 or Hadhb

159. acetyl-CoA C-acyltransferase (n-C12:0)
   CoA + 3-oxododecanoyl-coa → acetyl-coa + decanoyl-coa (n-c10:0coa)  (mitochondrion)
   Genes: Acaa2 or Hadhb

160. mitochondrial acyl-CoA thioesterase (C10:0)
   h2o + decanoyl-coa (n-c10:0coa) → CoA + H+ + decanoate (n-c10:0)  (mitochondrion)
   Genes: Acot7 or Them4 or Acot13

161. fatty-acid--CoA ligase (n-C10:0), mitochondrial
   CoA + atp c10h12n5o13p3 + decanoate (n-c10:0) → amp c10h12n5o7p + diphosphate + decanoyl-coa (n-c10:0coa)  (mitochondrion)
   Genes: LOC100767739 or LOC100755056 or Acsm3 or LOC100767354 or LOC100755162

162. acyl-CoA dehydrogenase (n-C10:0)
   FAD + decanoyl-coa (n-c10:0coa) → FADH2 + trans-dec-2-enoyl-coa  (mitochondrion)
   Genes: Acadm or Acadl or Acadvl

163. dodecenoyl-Coenzyme A delta isomerase
   trans-dodec-2-enoyl-coa ⇌ 3Z-dodecenoyl-CoA  (mitochondrion)
   Genes: Eci1 or LOC100773350 or Eci2

164. Beta oxidation fatty acid
   h2o + CoA + NAD+ + 3Z-dodecenoyl-CoA → acetyl-coa + H+ + NADH + decanoyl-coa (n-c10:0coa)  (mitochondrion)
   Genes: (Eci1 or LOC100773350 or Eci2) and Hadha and Hadhb

165. trans-Dodec-2-enoyl-CoA reductase Fatty acid elongation in mitochondria EC:1.3.1.38
   NADP+ + dodecanoyl-coa (n-c12:0coa) ⇌ H+ + NADPH + trans-dodec-2-enoyl-coa  (mitochondrion)
   Genes: Pecr or Mecr

166. trans-Tetradec-2-enoyl-CoA reductase Fatty acid elongation in mitochondria EC:1.3.1.38
   NADP+ + tetradecanoyl-coa (n-c14:0coa) ⇌ H+ + NADPH + (2e)-tetradecenoyl coenzyme a  (mitochondrion)
   Genes: Pecr or Mecr

167. (S)-3-Hydroxytetradecanoyl-CoA hydro-lyase Fatty acid elongation in mitochondria / Fatty acid metabolism EC:4.2.1.17
   h2o + (2e)-tetradecenoyl coenzyme a → (s)-3-hydroxytetradecanoyl-coa  (mitochondrion)
   Genes: Hadha or Echs1 or Ehhadh

168. Beta oxidation of long chain fatty acid
   h2o + CoA + NAD+ + FAD + tetradecanoyl-coa (n-c14:0coa) → acetyl-coa + H+ + NADH + FADH2 + dodecanoyl-coa (n-c12:0coa)  (mitochondrion)
   Genes: Acadl and (Echs1 or Hadh or Hadha) and (Acaa2 or Hadhb)

169. Medium-Chain Acyl Coenzyme A Dehydrogenase
   FAD + tetradecanoyl-coa (n-c14:0coa) → FADH2 + (2e)-tetradecenoyl coenzyme a  (mitochondrion)
   Genes: Acadvl or Acadl or Acadm or Acad9

170. acyl-CoA dehydrogenase (n-C16:0)
   FAD + palmitoyl-coa (n-c16:0coa) → FADH2 + trans-hexadec-2-enoyl-coa  (mitochondrion)
   Genes: Acadm or Acadl or Acadvl or Acad9

171. 3-hydroxyacyl-CoA dehydratase (n-C16:0)
   h2o + trans-hexadec-2-enoyl-coa ⇌ (s)-3-hydroxyhexadecanoyl-coa  (mitochondrion)
   Genes: Hadha

172. 3-hydroxyacyl-CoA dehydrogenase (n-C16:0)
   NAD+ + (s)-3-hydroxyhexadecanoyl-coa → H+ + NADH + 3-oxohexadecanoyl-coa  (mitochondrion)
   Genes: Hsd17b10 or Hadha or Hadh

173. Beta Oxidation Fatty Acid
   4 h2o + 4 CoA + 4 NAD+ + 3 FAD + trans-hexadec-2-enoyl-coa → 4 acetyl-coa + 4 H+ + 4 NADH + 3 FADH2 + octanoyl-coa (n-c8:0coa)  (mitochondrion)
   Genes: Acadm or Acads

174. Trans-Hexadec-2-Enoyl Coenzyme A Reductase
   NADP+ + palmitoyl-coa (n-c16:0coa) ⇌ H+ + NADPH + trans-hexadec-2-enoyl-coa  (mitochondrion)
   Genes: Pecr or Mecr

175. Palmitoyl Coenzyme A:Oxygen 2-Oxidoreductase
   FAD + palmitoyl-coa (n-c16:0coa) → FADH2 + trans-hexadec-2-enoyl-coa  (mitochondrion)
   Genes: Acadvl or Acadl or Acadm

176. acyl-CoA dehydrogenase (n-c18:1(n-7))
   FAD + cis-vaccenoyl CoA → FADH2 + (2E,9Z)-octadecadienoyl-CoA(4-)  (mitochondrion)
   Genes: Acadm or Acadl or Acadvl or Acad9

177. Enoyl Coenzyme A Hydratase
   h2o + (2E,9Z)-octadecadienoyl-CoA(4-) → (s)-3-hydroxy-11-cis-octadecenoyl coenzyme a  (mitochondrion)
   Genes: Hadha or Echs1

178. 3-Hydroxyacyl Coenzyme A Dehydrogenase
   NAD+ + (s)-3-hydroxy-11-cis-octadecenoyl coenzyme a → H+ + NADH + (11Z)-3-oxooctadecenoyl-CoA  (mitochondrion)
   Genes: Hsd17b10 or Hadha or Hadh

179. Acetyl Coenzyme A C-Acyltransferase
   CoA + (11Z)-3-oxooctadecenoyl-CoA → acetyl-coa + hexadec-2-enoyl-CoA  (mitochondrion)
   Genes: Hadha or Hadhb or Acaa2

180. acyl-CoA dehydrogenase (n-9,C16:1)
   FAD + hexadec-2-enoyl-CoA ⇌ FADH2 + trans,cis-hexadeca-2,9-dienoyl coenzyme a  (mitochondrion)
   Genes: Acadm or Acadl or Acadvl or Acad9

181. 3-hydroxyacyl-CoA dehydratase (n-9,C16:1)
   h2o + trans,cis-hexadeca-2,9-dienoyl coenzyme a ⇌ (S)-3-hydroxy-(9Z)-hexadecenoyl-CoA  (mitochondrion)
   Genes: Echs1 or Hadha or Ehhadh

182. 3-hydroxyacyl-CoA dehydrogenase (n-9,C16:1)
   NAD+ + (S)-3-hydroxy-(9Z)-hexadecenoyl-CoA ⇌ H+ + NADH + 3-ketopalmitoleoyl-CoA  (mitochondrion)
   Genes: Hadha or Ehhadh or Hadh or Hsd17b10 or Hadhb

183. mitochondrial acyl-CoA thioesterase (C16:1)
   h2o + hexadec-2-enoyl-CoA → CoA + H+ + hexadecenoate (n-c16:1)  (mitochondrion)
   Genes: Acot7 or Acot9 or Acot13 or Them4 or Them5 or Acot11

184. Long-Chain-Fatty-Acid- Coenzyme A Ligase
   CoA + atp c10h12n5o13p3 + hexadecenoate (n-c16:1) → amp c10h12n5o7p + diphosphate + hexadec-2-enoyl-CoA  (mitochondrion)
   Genes: Acsl3

185. Beta oxidation fatty acid
   h2o + CoA + NAD+ + hexadec-2-enoyl-CoA → acetyl-coa + H+ + NADH + tetradecanoyl-coa (n-c14:0coa)  (mitochondrion)
   Genes: Hadha and Hadhb

186. 3-hydroxyacyl-CoA dehydratase (n-c18:1(n-7))
   h2o + (2E,9Z)-octadecadienoyl-CoA(4-) ⇌ (S)-3-hyroxy-(9Z)-octadecenoyl-CoA  (mitochondrion)
   Genes: Hadha or Echs1 or Ehhadh

Subsystem: FATTY ACID METABOLISM